A KEGG organism pathway
Organism: Leptolyngbya sp. 15MV (Prokaryotes > Bacteria > Cyanobacteriota > Leptolyngbya)
Genes are placed on KEGG's reference pathway by orthology. The organism may not use every step.
Only part of this genome's gene assignments is listed here.

## Reactions
  L-Gulonate <=> L-Gulono-1,4-lactone. L-Gulono-1,4-lactone + H2O <=> L-Gulonate (R02933, EC 3.1.1.17). Catalysed by gluconolactonase: J4558_07520.
  UDP-glucuronate <=> UDP-D-galacturonate (R01385, EC 5.1.3.6). Catalysed by UDP-glucuronate 4-epimerase: J4558_03605.
  D-Glucarate <=> 5-Dehydro-4-deoxy-D-glucarate. D-Glucarate <=> 5-Dehydro-4-deoxy-D-glucarate + H2O (R02752, EC 4.2.1.40). Catalysed by glucarate dehydratase: J4558_24925.
  D-Glucarate <=> 2-Dehydro-3-deoxy-D-glucarate. D-Glucarate <=> 2-Dehydro-3-deoxy-D-glucarate + H2O (R08056, EC 4.2.1.40). Catalysed by glucarate dehydratase: J4558_24925.

Name of this pathway: Ascorbate and aldarate metabolism - Leptolyngbya sp. 15MV
KEGG pathway lepv00053
Class: Metabolism > Carbohydrate metabolism

## Modules complete in this genome
  UDP-GlcA/GalA biosynthesis, UDP-Glc => UDP-GlcA => UDP-GalA (M00999)
